Histidine metabolism in Levilactobacillus paucivorans
Subsystem of Lactobacillus paucivorans strain DSM 22467 (Tjmoutinho/Lactobacillus), a genome-scale metabolic model of Levilactobacillus paucivorans. It holds 4 reactions and 4 genes.
The model file names no subsystems; reactions are grouped by the subsystem or pathway that their identifiers have in BiGG, VMH, KEGG or MetaCyc, so a group may be only a fragment of its pathway.

1. beta-Alanyl-N(pai)-methyl-L-histidine hydrolase, EC 3.4.13.20, 3.4.13.5
   H2O + Anserine ⇌ beta-Alanine + 1-Methylhistidine  (cytosol)
   Genes: 616990_._3_._peg_._1597

2. N-Formyl-L-aspartate amidohydrolase, EC 3.5.1.15, 3.5.1.8
   H2O + N-Formyl-L-aspartate ⇌ L-Aspartate + Formate  (cytosol)
   Genes: 616990_._3_._peg_._985

3. N-Formimino-L-glutamate formiminohydrolase, EC 3.5.3.8
   L-Glutamate + Formamide → H2O + N-Formimino-L-glutamate  (cytosol)
   Genes: 616990_._3_._peg_._1095

4. 5-Formiminotetrahydrofolate:L-glutamate N-formiminotransferase, EC 2.1.2.5
   L-Glutamate + 5-Formiminotetrahydrofolate ⇌ Tetrahydrofolate + N-Formimino-L-glutamate  (cytosol)
   Genes: 616990_._3_._peg_._1472